A KEGG organism pathway
Organism: Pseudomonas aeruginosa B136-33 (Prokaryotes > Bacteria > other Gammaproteobacteria > Pseudomonas)
Genes are placed on KEGG's reference pathway by orthology. The organism may not use every step.

[Reaction sequence 1 (genes listed for only part of it)]
1. D-Glucose 1-phosphate => ADP-glucose. Reaction R00948. No gene is listed for this step.
2. ADP-glucose => Amylose. ADP-glucose + Amylose <=> ADP + Amylose (R02421, EC 2.4.1.21). Catalysed by starch synthase: glgA (G655_14290).
3. Amylose <=> Starch (R02110, EC 2.4.1.18). Catalysed by 1,4-alpha-glucan branching enzyme: G655_14350.
4. Starch => Maltodextrin. Starch + n H2O <=> (n+1) Maltodextrin (R11261, EC 3.2.1.68). Catalysed by isoamylase: G655_14315.
5. Maltodextrin <=> 1-alpha-D-[(1->4)-alpha-D-Glucosyl](n-1)-alpha-D-glucopyranoside (R01824, EC 5.4.99.15). Catalysed by (1->4)-alpha-D-glucan 1-alpha-D-glucosylmutase: G655_14305.
6. 1-alpha-D-[(1->4)-alpha-D-Glucosyl](n-1)-alpha-D-glucopyranoside => alpha,alpha-Trehalose. 1-alpha-D-[(1->4)-alpha-D-Glucosyl](n-1)-alpha-D-glucopyranoside + H2O <=> alpha,alpha-Trehalose + Maltodextrin (R11256, EC 3.2.1.141). Catalysed by maltooligosyltrehalose trehalohydrolase: G655_14295.

[Reaction sequence 2]
1. Starch => D-Glucose 1-phosphate. Starch + Orthophosphate <=> Amylose + D-Glucose 1-phosphate (R02111, EC 2.4.1.1). Catalysed by glycogen phosphorylase: G655_14395; 4-alpha-glucanotransferase: G655_14300.
2. D-Glucose 1-phosphate <=> D-Glucose 6-phosphate (R08639, EC 5.4.2.2). Catalysed by phosphomannomutase / phosphoglucomutase: G655_28010.

[Further reactions]
D-Glucose 1-phosphate => UDP-glucose. UTP + D-Glucose 1-phosphate <=> Diphosphate + UDP-glucose (R00289, EC 2.7.7.9). Catalysed by UTP--glucose-1-phosphate uridylyltransferase: G655_14985.
D-Glucose => D-Glucose 6-phosphate. ATP + D-Glucose <=> ADP + D-Glucose 6-phosphate (R00299, EC 2.7.1.2). Catalysed by glucokinase: glk (G655_08875).
alpha,alpha-Trehalose => D-Glucose. alpha,alpha-Trehalose + H2O <=> 2 D-Glucose (R00010, EC 3.2.1.28). Catalysed by alpha,alpha-trehalase: treA (G655_12970).
D-Glucose 6-phosphate <=> D-Fructose 6-phosphate (R00771, EC 5.3.1.9). Catalysed by glucose-6-phosphate isomerase: pgi (G655_24940).
alpha-Maltose 1-phosphate => Amylose. alpha-Maltose 1-phosphate + Amylose(n) <=> Orthophosphate + Amylose(n+2) (R09994, EC 2.4.99.16). Catalysed by starch synthase (maltosyl-transferring): G655_14360.
Cellobiose => D-Glucose. Cellobiose + H2O <=> 2 D-Glucose (R00306, EC 3.2.1.21). Catalysed by beta-glucosidase: G655_16545; beta-glucosidase: G655_25990.
Cellodextrin => Cellobiose + D-Glucose. Cellodextrin + (n-2) H2O <=> (n-2) D-Glucose + Cellobiose (R02887, EC 3.2.1.21). Catalysed by beta-glucosidase: G655_16545; beta-glucosidase: G655_25990.
Starch <=> Dextrin + Maltose (R02112, EC 3.2.1.1). Catalysed by maltose alpha-D-glucosyltransferase / alpha-amylase: G655_14355.
Maltose <=> alpha,alpha-Trehalose (R01557, EC 5.4.99.16). Catalysed by maltose alpha-D-glucosyltransferase / alpha-amylase: G655_14355.
Maltose => D-Glucose + Amylose. Amylose + n D-Glucose <=> n Maltose (R05196, EC 2.4.1.25). Catalysed by 4-alpha-glucanotransferase: G655_14300.
Maltodextrin => Maltose. Maltodextrin + H2O <=> Maltose (R11262, EC 3.2.1.1). Catalysed by maltose alpha-D-glucosyltransferase / alpha-amylase: G655_14355.
D-Fructose => D-Fructose 6-phosphate. ATP + D-Fructose <=> ADP + D-Fructose 6-phosphate (R00760, EC 2.7.1.4). Catalysed by fructokinase: G655_13330.
beta-D-Glucoside => D-Glucose. beta-D-Glucoside + H2O <=> D-Glucose + ROH (R03527, EC 3.2.1.21). Catalysed by beta-glucosidase: G655_16545; beta-glucosidase: G655_25990.

Name of this pathway: Starch and sucrose metabolism - Pseudomonas aeruginosa B136-33
KEGG pathway psg00500
Class: Metabolism > Carbohydrate metabolism
